One subsystem of P2_A11 (Mvgnu/glyclact), a genome-scale metabolic model of an organism or community that the file does not name: 3 reactions and 5 genes.
The model file names no subsystems; reactions are grouped by the subsystem or pathway that their identifiers have in BiGG, VMH, KEGG or MetaCyc, so a group may be only a fragment of its pathway.

reaction | equation | compartment | EC | gene rule | PMID
Cellulose synthase  UDP forming | H2O [cytosol] + 4 UDPglucose [cytosol] => Cellulose (n=4 repeating units) [periplasm] + 4 H+ [cytosol] + 4 UDP [cytosol] | several | - | BBACCPMK_00757 and BBACCPMK_00758 and BBACCPMK_00760 | -
Endo 1 4 D glucanase cellolose | Cellulose (n=4 repeating units) + H2O => 2 Cellobiose | periplasm | - | BBACCPMK_00759 | -
Beta glucosidase  periplasmic | Cellobiose + H2O => 2 D-Glucose | periplasm | - | BBACCPMK_02281 | -

Subsystem: Cell Envelope Biosynthesis, Cellulose Metabolism